S32_minglc_871_04-11-2021 (andreas-wagner-uzh/community-assembly-2022): Terpenoid backbone biosynthesis
Organism: an organism or community that the file does not name
3 reactions.
The model file names no subsystems; reactions are grouped by the subsystem or pathway that their identifiers have in BiGG, VMH, KEGG or MetaCyc, so a group may be only a fragment of its pathway.

reaction | equation | compartment | EC | gene rule | PMID
R02082: (R)-Mevalonate:NADP+ oxidoreductase (CoA acylating) | 2 NADPH + 2 H+ + HMG-CoA → 2 NADP + CoA + Mevalonic acid | cytosol | - | - | -
R06447: di-trans,poly-cis-Decaprenyl-diphosphate:isopentenyl-diphosphate | 7 ipdp + trans,trans,cis-Geranylgeranyl diphosphate → 7 PPi + udcpdp | cytosol | - | - | -
R02061: trans,trans-Farnesyl-diphosphate:isopentenyl-diphosphate | ipdp + Farnesyldiphosphate → PPi + Geranylgeranyl diphosphate | cytosol | - | - | -